Gut microbiome atlas model msp_1156, a genome-scale metabolic model of Solobacterium moorei (metagenomic species pangenome msp_1156): subsystems with one or two reactions
The model file names no subsystems; reactions are grouped by the subsystem or pathway that their identifiers have in BiGG, VMH, KEGG or MetaCyc, so a group may be only a fragment of its pathway.

(aminomethyl)phosphonate degradation
1. Pyrophosphate phosphohydrolase, EC 3.6.1.1
   H2O + PPi -> 2 Phosphate + 2 H+  (cytosol)

pyruvate fermentation to acetate and lactate I
1. pyruvate:NAD+ 2-oxidoreductase (CoA-acetylating), EC 1.2.4.1, 1.8.1.4, 2.3.1.12, 1.2.1.51
   NAD + CoA + Pyruvate -> NADH + CO2 + Acetyl-CoA  (cytosol)

superoxide radicals degradation
1. Superoxide:superoxide oxidoreductase, EC 1.15.1.1
   2 O2- -> O2 + H2O2  (cytosol)

glucose and glucose-1-phosphate degradation
1. D-Glucose-1-phosphate phosphohydrolase, EC 3.1.3.10
   H2O + Glucose-1-phosphate -> Phosphate + D-Glucose + H+  (cytosol)

Citrate cycle (TCA cycle)
1. Pyruvate:carbon-dioxide ligase (ADP-forming), EC 6.4.1.1
   ATP + Pyruvate + H2CO3 <-> ADP + Phosphate + Oxaloacetate + H+  (cytosol)
2. Succinate:ubiquinone oxidoreductase, EC 1.3.5.1
   Succinate + Q <-> Fumarate + QH2  (cytosol)

Synthesis and degradation of ketone bodies
1. (S)-3-Hydroxy-3-methylglutaryl-CoA acetoacetate-lyase, EC 4.1.3.4
   HMG-CoA <-> Acetyl-CoA + Acetoacetate  (cytosol)
2. Succinyl-CoA:3-oxo-acid CoA-transferase, EC 2.8.3.5
   Succinyl-CoA + Acetoacetate <-> Succinate + Acetoacetyl-CoA  (cytosol)

S-methyl-5-thio-alpha-D-ribose 1-phosphate degradation II
1. O-Acetyl-L-homoserine acetate-lyase (adding methanethiol), EC 2.5.1.49, 4.2.99.10
   MTTL + O-Acetyl-L-homoserine -> Acetate + L-Methionine + H+  (cytosol)

L-proline biosynthesis II (from arginine)
1. L-Citrulline N5-carbamoyldihydrolase, EC 3.5.1.20
   H2O + 2 H+ + Citrulline -> CO2 + NH3 + Ornithine  (cytosol)

pentose phosphate pathway (oxidative branch) I
1. D-Glucose-6-phosphate:NADP+ 1-oxoreductase, EC 1.1.1.49
   NADP + D-glucose-6-phosphate <-> NADPH + H+ + 6-phospho-D-glucono-1-5-lactone  (cytosol)

Carbon fixation in photosynthetic organisms
1. D-Fructose 6-phosphate:D-glyceraldehyde-3-phosphate glycolaldehyde, EC 2.2.1.1
   D-fructose-6-phosphate + Glyceraldehyde3-phosphate <-> D-Xylulose5-phosphate + D-Erythrose4-phosphate  (cytosol)
2. Sedoheptulose 1,7-bisphosphate D-glyceraldehyde-3-phosphate-lyase, EC 4.1.2.13
   Sedoheptulose 1,7-bisphosphate <-> Glycerone-phosphate + D-Erythrose4-phosphate  (cytosol)

succinoglycan biosynthesis
1. UDP galactose:undecaprenyl-phosphate galactose phosphotransferase, EC 2.7.8.6
   UDP-galactose + Undecaprenylphosphate <-> UMP + alpha-D-Galactosyl-diphosphoundecaprenol  (cytosol)

L-idonate degradation
1. D-Gluconate:NAD+ 5-oxidoreductase, EC 1.1.1.69
   NADH + H+ + 5-Dehydrogluconate -> NAD + GLCN  (cytosol)
2. D-Gluconate:NADP+ 5-oxidoreductase, EC 1.1.1.69
   NADPH + H+ + 5-Dehydrogluconate -> NADP + GLCN  (cytosol)

sedoheptulose bisphosphate bypass
1. ATP:Sedoheptulose 7-phosphate 1-phosphotransferase, EC 2.7.1.11
   ATP + Sedoheptulose7-phosphate -> ADP + Sedoheptulose 1,7-bisphosphate  (cytosol)

Valine, leucine and isoleucine degradation
1. Propanoyl-CoA:carbon-dioxide ligase (ADP-forming), EC 6.4.1.3
   ATP + Propionyl-CoA + H2CO3 -> ADP + Phosphate + H+ + D-methylmalonyl-CoA  (cytosol)

L-lysine biosynthesis I
1. L-Aspartate-4-semialdehyde hydro-lyase (adding pyruvate and, EC 4.2.1.52
   Pyruvate + L-Aspartate4-semialdehyde -> 2 H2O + H+ + Dihydrodipicolinate  (cytosol)

Cyanoamino acid metabolism
1. amygdalin beta-glucosidase, EC 3.2.1.117
   H2O + (R)-Amygdalin -> D-Glucose + (R)-Prunasin  (cytosol)
2. (R)-Prunasin beta-D-glucohydrolase, EC 3.2.1.118
   H2O + (R)-Prunasin -> D-Glucose + Mandelonitrile  (cytosol)

Tyrosine metabolism
1. 4-Hydroxyphenylacetate:CoA ligase (AMP-forming), EC 6.2.1.30, 6.2.1.-
   ATP + CoA + H+ + 4-Hydroxyphenylacetate -> PPi + AMP + 4-Hydroxyphenylacetyl-CoA  (cytosol)
2. 3,4-Dihydroxyphenylethyleneglycol:NAD+ oxidoreductase, EC 1.1.1.1
   NADH + H+ + 3,4-Dihydroxymandelaldehyde -> NAD + 3,4-Dihydroxyphenylethyleneglycol  (cytosol)

glycocholate metabolism (bacteria)
1. 3alpha,7alpha,12alpha-Trihydroxy-5beta-cholanate:NAD+, EC 1.1.1.159
   NADH + H+ + 3alpha,12alpha-Dihydroxy-7-oxo-5beta-cholanate -> NAD + Cholate  (cytosol)

phenylmercury acetate degradation
1. Hg:NADP+ oxidoreductase, EC 1.16.1.1
   NADP + Hg -> NADPH + H+ + Hg2+  (cytosol)

L-cysteine degradation III
1. 3-mercaptopyruvate:cyanide sulfurtransferase, EC 2.8.1.2
   HCN + Mercaptopyruvate <-> Pyruvate + H+ + Thiocyanate  (cytosol)

Biotin metabolism
1. 6-Carboxyhexanoyl-CoA:L-alanine C-carboxyhexanoyltransferase, EC 2.3.1.47
   L-Alanine + H+ + Pimeloyl-CoA -> CoA + CO2 + 8-Amino-7-oxononanoate  (cytosol)

Lipopolysaccharide biosynthesis
1. CTP:3-deoxy-D-manno-octulosonate cytidylyltransferase, EC 2.7.7.38
   CTP + KDO -> PPi + CMP-KDO  (cytosol)
2. (R)-3-Hydroxytetradecanoly-[acyl-carrier-protein]:UDP-N-acetyl-, EC 2.3.1.129
   UDP-N-acetylglucosamine + HMA -> UDP-3-O-(beta-hydroxymyristoyl)-N-acetylglucosamine + ACP  (cytosol)

L-asparagine degradation III (mammalian)
1. N4-(beta-N-Acetyl-D-glucosaminyl)-L-asparagine amidohydrolase, EC 3.5.1.26
   H2O + N4-(Acetyl-beta-D-glucosaminyl)asparagine <-> L-Aspartate + H+ + N-Acetyl-beta-D-glucosaminylamine  (cytosol)

superpathway of seleno-compound metabolism
1. O3-Acetyl-L-serine acetate-lyase (adding hydrogen sulfide), EC 2.5.1.47
   O-Acetyl-L-serine + Selenide <-> Acetate + H+ + Selenocysteine  (cytosol)

D-Arginine and D-ornithine metabolism
1. D-threo-2,4-diaminopentanoate:NADP+ oxidoreductase(phosphorylating), EC 1.2.1.12, 1.4.1.12
   H2O + NADP + 2,4-Diaminopentanoate <-> NADPH + NH3 + H+ + 2-Amino-4-oxopentanoate  (cytosol)

Steroid biosynthesis
1. S-Adenosyl-L-methionine:zymosterol C-methyltransferase, EC 2.1.1.41
   S-Adenosyl-L-methionine + Zymosterol -> S-Adenosyl-homocysteine + H+ + Fecosterol  (cytosol)
2. rxn07312, EC 2.1.1.41
   S-Adenosyl-L-methionine + Cycloartenol -> S-Adenosyl-homocysteine + H+ + 24-Methylenecycloartanol  (cytosol)

lactose degradation II
1. 3-Ketolactose galactohydrolase, EC 3.2.1.23
   H2O + 3-Ketolactose -> beta-D-Glucose + 3-Keto-beta-D-galactose  (cytosol)

Selenocompound metabolism
1. Selenocystathionine L-homocysteine-lyase (deaminating), EC 4.4.1.8
   H2O + Selenocystathionine -> NH3 + Pyruvate + Selenohomocysteine  (cytosol)
2. Hydrogen selenide:NADP+ oxidoreductase, EC 1.8.1.-
   3 NADPH + 3 H+ + Selenite -> 3 H2O + 3 NADP + Selenide  (cytosol)

Phenylpropanoid biosynthesis
1. beta-D-Glucosyl-2-coumarinate glucohydrolase, EC 3.2.1.21
   H2O + beta-D-Glucosyl-2-coumarinate -> D-Glucose + 2-Coumarinate  (cytosol)
2. S-adenosyl-L-methionine:caffeoyl-CoA 3-O-methyltransferase, EC 2.1.1.104
   S-Adenosyl-L-methionine + 5-Hydroxyferuloyl-CoA <-> S-Adenosyl-homocysteine + H+ + Sinapoyl-CoA  (cytosol)

Styrene degradation
1. 2-Hydroxy-6-oxoocta-2,4,7-trienoate formylhydrolase, EC 3.7.1.9
   H2O + 2-Hydroxy-6-oxoocta-2,4,7-trienoate -> H+ + Acrylate + Oxopent-4-enoate  (cytosol)

Ethylbenzene degradation
1. 2-Hydroxy-6-oxo-octa-2,4-dienoate acylhydrolase, EC 3.7.1.-
   H2O + 2-Hydroxy-6-oxo-octa-2,4-dienoate -> H+ + Propionate + Oxopent-4-enoate  (cytosol)

Caprolactam degradation
1. N-cyclohexylformamide hydro-lyase, EC 4.2.1.103
   H+ + N-Cyclohexylformamide <-> H2O + Cyclohexyl isocyanide  (cytosol)

Xylene degradation
1. 2-Hydroxy-5-methyl-cis,cis-muconic-semialdehyde formylhydrolase, EC 3.7.1.9
   H2O + 2-Hydroxy-5-methyl-cis,cis-muconic semialdehyde -> Formate + H+ + 2-Hydroxy-cis-hex-2,4-dienoate  (cytosol)

Biosynthesis of ansamycins
1. sedoheptulose-7-phosphate:D-glyceraldehyde-3-phosphate, EC 2.2.1.1
   ribose-5-phosphate + Aminofructose 6-phosphate -> Sedoheptulose7-phosphate + Iminoerythrose 4-phosphate  (cytosol)

Bisphenol degradation
1. aryl-ester hydrolase, EC 3.1.1.2
   Acetate + Quinol -> H2O + 4-Hydroxyphenylacetate  (cytosol)

Naphthalene degradation
1. alcohol:NAD+ oxidoreductase, EC 1.1.1.1
   NADH + H+ + 1-Naphthaldehyde -> NAD + 1-Naphthalenemethanol  (cytosol)
2. alcohol:NAD+ oxidoreductase, EC 1.1.1.1
   NADH + H+ + 2-Naphthaldehyde -> NAD + (2-Naphthyl)methanol  (cytosol)

Metabolism of xenobiotics by cytochrome P450
1. 1,2-Dihydronaphthalene-1,2-diol dehydrogenase, EC 1.3.1.20
   NADP + 1,2-Dihydronaphthalene-1,2-diol -> NADPH + H+ + 1,2-Naphthalenediol  (cytosol)

Arachidonic acid metabolism
1. Glutathione: 5-HPETE oxidoreductase, EC 1.11.1.9
   2 GSH + 5(S)-HPETE -> H2O + Oxidized glutathione + 5-HETE  (cytosol)
2. Glutathione: 15-HPETE oxidoreductase, EC 1.11.1.9
   2 GSH + 15(S)-HPETE -> H2O + Oxidized glutathione + 15(S)-HETE  (cytosol)

N-Glycan biosynthesis
1. GDPmannose:dolichyl-phosphate O-beta-D-mannosyltransferase, EC 2.4.1.83
   GDP-mannose + Dolichyl phosphate <-> GDP + Dolichyl phosphate D-mannose  (cytosol)

S-adenosyl-L-methionine cycle I
1. S-(5-deoxy-D-ribos-5-yl)-L-homocysteine homocysteine-lyase, EC 4.4.1.21
   S-Ribosylhomocysteine -> Homocysteine + 4-5-dihydroxy-2-3-pentanedione  (cytosol)

Ether lipid metabolism
1. Acetyl-CoA:1-alkyl-sn-glycero-3-phosphate 2-O-acetyltransferase, EC 2.3.1.51
   Acyl-CoA + 1-Alkyl-sn-glycero-3-phosphate -> CoA + 2-Acyl-1-alkyl-sn-glycero-3-phosphate  (cytosol)

arsenate detoxification I (glutaredoxin)
1. S-adenosyl-L-methionine:methylarsonite As-methyltransferase, EC 2.1.1.137
   S-Adenosyl-L-methionine + Methylarsonite <-> S-Adenosyl-homocysteine + 2 H+ + Cacodylate  (cytosol)

Penicillin and cephalosporin biosynthesis
1. Penicillin hydrolase, EC 3.5.2.6
   H2O + Penam -> H+ + Penicilloic acid  (cytosol)

UREA CYCLE
1. rxn07456, EC 6.3.5.5
   2 ATP + NH3 + H2CO3 -> 2 ADP + Phosphate + H+ + Carbamoylphosphate  (cytosol)

vancomycin resistance I
1. D-Ala-D-Ala dipeptidase, EC 3.4.13.22, 3.4.17.14
   H2O + Ala-Ala <-> 2 D-Alanine  (cytosol)

Biosynthesis of unsaturated fatty acids
1. rxn07573, EC 1.1.1.-
   NADPH + H+ + 3-Oxostearoyl-CoA -> NADP + 3-Hydroxystearoyl-CoA  (cytosol)

spermine and spermidine degradation I
1. Spermidine acetyltransferase, EC 2.3.1.57
   Acetyl-CoA + Spermidine -> CoA + H+ + N1-Acetylspermidine  (cytosol)

superpathway of phospholipid biosynthesis I (bacteria)
1. stearoyl-glycerol-3-phosphate O-acyltransferase, EC 2.3.1.15
   Glycerol-3-phosphate + strcoa -> CoA + 1-octadecanoyl-sn-glycerol 3-phosphate  (cytosol)

fructoselysine and psicoselysine degradation
1. rxn11510, EC 2.7.1.-
   ATP + fructoselysine -> ADP + Fructoselysine 6-phosphate  (cytosol)

Flavone and flavonol biosynthesis
1. beta-D-glucuronoside glucuronosohydrolase, EC 3.2.1.31
   H2O + Luteolin 7-O-[beta-D-glucuronosyl-(1->2)-beta-D-glucuronide]-4'-O-beta-D- glucuronide -> Glucuronate + Luteolin 7-O-beta-D-diglucuronide  (cytosol)

ATP biosynthesis
1. ATP synthase (four protons for one ATP) (periplasm), EC 3.6.3.14, 7.1.2.2
   ADP [cytosol] + Phosphate [cytosol] + 4 H+ [extracellularC] -> H2O [cytosol] + ATP [cytosol] + 3 H+ [cytosol]

L-leucine degradation I
1. 4-Methyl-2-oxopentanoate:NAD+ oxidoreductase, EC 1.2.1.25
   ADP + Phosphate + Isovaleryl-CoA -> ATP + CoA + Isovaleric acid  (cytosol)